One subsystem of EMBL GEMs Weissella paramesenteroides ATCC 33313, a genome-scale metabolic model of Weissella paramesenteroides ATCC 33313: 11 reactions and 8 genes.
The model file names no subsystems; reactions are grouped by the subsystem or pathway that their identifiers have in BiGG, VMH, KEGG or MetaCyc, so a group may be only a fragment of its pathway.

reaction | equation | compartment | EC | gene rule | PMID
Aspartate kinase | L-Aspartate + ATP ⇌ 4-Phospho-L-aspartate + ADP | cytosol | 2.7.2.4 | WP_002827568.1 | -
Aspartate-semialdehyde dehydrogenase | L-Aspartate 4-semialdehyde + Nicotinamide adenine dinucleotide phosphate + Phosphate ⇌ 4-Phospho-L-aspartate + H+ + Nicotinamide adenine dinucleotide phosphate - reduced | cytosol | 1.2.1.11 | WP_002827560.1 | -
L-allo-threonine dehydrogenase | L-Allo-threonine + Nicotinamide adenine dinucleotide phosphate ⇌ L-2-Amino-3-oxobutanoate + H+ + Nicotinamide adenine dinucleotide phosphate - reduced | cytosol | 1.1.1.381 | - | -
Homoserine dehydrogenase (NADPH) | L-Homoserine + Nicotinamide adenine dinucleotide phosphate ⇌ L-Aspartate 4-semialdehyde + H+ + Nicotinamide adenine dinucleotide phosphate - reduced | cytosol | 1.1.1.3 | WP_002828292.1 | -
Dihydrodipicolinate synthase | L-Aspartate 4-semialdehyde + Pyruvate → 2,3-Dihydrodipicolinate + H+ + 2 H2O | cytosol | - | WP_002827563.1 | -
Dihydrodipicolinate reductase (NADPH) | 2,3-Dihydrodipicolinate + H+ + Nicotinamide adenine dinucleotide phosphate - reduced → Nicotinamide adenine dinucleotide phosphate + 2,3,4,5-Tetrahydrodipicolinate | cytosol | 1.3.1.26 | WP_002827562.1 | -
Tetrahydrodipicolinate succinylase | H2O + Succinyl-CoA + 2,3,4,5-Tetrahydrodipicolinate → Coenzyme A + N-Succinyl-2-L-amino-6-oxoheptanedioate | cytosol | 2.3.1.117 | - | -
Succinyldiaminopimelate transaminase | 2-Oxoglutarate + N-Succinyl-LL-2,6-diaminoheptanedioate ⇌ L-Glutamate + N-Succinyl-2-L-amino-6-oxoheptanedioate | cytosol | 2.6.1.17 | - | -
Succinyl-diaminopimelate desuccinylase | H2O + N-Succinyl-LL-2,6-diaminoheptanedioate → LL-2,6-Diaminoheptanedioate + Succinate | cytosol | 3.5.1.18 | WP_002828698.1 or WP_040760518.1 | -
Diaminopimelate epimerase | LL-2,6-Diaminoheptanedioate ⇌ Meso-2,6-Diaminoheptanedioate | cytosol | 5.1.1.7 | - | -
Diaminopimelate decarboxylase | Meso-2,6-Diaminoheptanedioate + H+ → CO2 + L-Lysine | cytosol | 4.1.1.20 | WP_040760301.1 | -

Genes: WP_002827560.1, WP_002827568.1, WP_040760301.1, WP_002827562.1, WP_002827563.1, WP_002828292.1, WP_002828698.1, WP_040760518.1

Subsystem: Threonine and Lysine Metabolism